Inositol phosphate metabolism in Eisenbergiella nov ERR2221109
Subsystem of AGORA2 Eisenbergiella nov ERR2221109, a genome-scale metabolic model of Eisenbergiella nov ERR2221109, version 2.01. It holds 4 reactions and 2 genes.

reaction | equation | compartment | EC | gene rule | PMID
MI1PP: Myo-Inositol 1-Phosphatase | H2O + 1D-myo-inositol 1-phosphate(2-) => myo-inositol + phosphate | cytosol | 3.1.3.25 | ERR2221109.contigs.RAST.CDS.1418 | -
INS2D: inositol 2 dehydrogenase | myo-inositol + NAD+ => 2-Inosose + H+ + NADH | cytosol | 1.1.1.18 | ERR2221109.contigs.RAST.CDS.4712 | -
MI3PP: Myo-Inositol 3-Phosphatase | H2O + 1D-myo-inositol 3-phosphate(2-) => myo-inositol + phosphate | cytosol | 3.1.3.25 | ERR2221109.contigs.RAST.CDS.1418 | -
MI4PP: Myo-Inositol 4-Phosphatase | H2O + 1D-myo-inositol 4-phosphate(2-) => myo-inositol + phosphate | cytosol | 3.1.3.25 | ERR2221109.contigs.RAST.CDS.1418 | -